One subsystem of AGORA2 Bacillus cereus BAG1O 3, a genome-scale metabolic model of Bacillus cereus BAG1O 3, version 2.01: 13 reactions and 30 genes.

1. Phosphoacetylglucosamine Mutase, EC 5.4.2.3
   N-acetyl-D-glucosamine 6-phosphate(2-) <=> N-Acetyl-D-glucosamine 1-phosphate  (cytosol)
   Genes: WP_001046079.1 or ICA_RS03970

2. UDP-N-Acetylglucosamine Diphosphorylase, EC 2.7.7.23
   N-Acetyl-D-glucosamine 1-phosphate + H+ + UTP => Diphosphate + UDP-N-acetyl-alpha-D-glucosamine(2-)  (cytosol)
   Genes: 1053169.3.4590_5_4.peg

3. UDP-N-acetylglucosamine 2-epimerase, EC 5.1.3.14
   UDP-N-acetyl-alpha-D-glucosamine(2-) <=> UDP-N-acetyl-D-mannosamine  (cytosol)
   Genes: ICA_RS20635 or WP_000140121.1

4. beta-1,4-N-acetylmannosaminyltransferase, EC 2.4.1.187
   UDP-N-acetyl-D-mannosamine + Undecaprenyl diphospho N-acetyl-glucosamine <=> N-Acetyl-beta-D-mannosaminyl-1,4-N-acetyl-D- glucosaminyldiphosphoundecaprenol + H+ + UDP  (cytosol)
   Genes: ICA_RS09860 or ICA_RS21750

5. UDP-N-acetyl-D-mannosamine oxidoreductase, EC 1.1.1.336
   H2O + 2 NAD+ + UDP-N-acetyl-D-mannosamine => 3 H+ + 2 NADH + UDP-N-acetyl-D-mannosaminouronate  (cytosol)
   Genes: WP_000994262.1

6. UDP-N-acetyl-D-glucosamine 2-epimerase (Hydrolysis), EC 3.2.1.183, 5.1.3.14, 5.1.3.7
   H2O + UDP-N-acetyl-alpha-D-glucosamine(2-) <=> N-acetyl-D-mannosamine + H+ + UDP  (cytosol)
   Genes: WP_000140121.1 or ICA_RS20635

7. UDP-N-Acetylglucosamine 4-Epimerase, EC 5.1.3.7
   UDP-N-acetyl-alpha-D-glucosamine(2-) <=> UDP-N-acetyl-D-galactosamine(2-)  (cytosol)
   Genes: ICA_RS23525 or ICA_RS07740 or WP_000996538.1 or ICA_RS20990 or WP_000487723.1 or WP_000723124.1 or ICA_RS21890 or ICA_RS20975 or WP_001230828.1

8. UDP-N-acetylglucosamine 1-carboxyvinyltransferase (EC 2.5.1.7)
   Phosphoenolpyruvate + UDP-N-acetyl-alpha-D-glucosamine(2-) <=> phosphate + UDP-N-acetyl-3-O-(1-carboxyvinyl)-D-glucosamine  (cytosol)
   Genes: WP_000411275.1 or ICA_RS21105 or WP_000413248.1 or ICA_RS21345

9. N-Acetylglucosamine-6-Phosphate Deacetylase, EC 3.5.1.25
   N-acetyl-D-glucosamine 6-phosphate(2-) + H2O => Acetate + D-Glucosamine 6-phosphate  (cytosol)
   Genes: ICA_RS04130 or WP_002094130.1

10. Glucosamine-6-Phosphate Deaminase, EC 3.5.99.6
   D-Glucosamine 6-phosphate + H2O => D-Fructose 6-phosphate + Ammonium  (cytosol)
   Genes: ICA_RS04135 or WP_001024213.1

11. Glutamine-Fructose-6-Phosphate Transaminase, EC 2.6.1.16
   D-Fructose 6-phosphate + L-glutamine => D-Glucosamine 6-phosphate + L-glutamate  (cytosol)
   Genes: 1053169.3.4933.peg

12. CDPglucose 4,6-hydro-lyase, EC 4.2.1.45
   CDPglucose => CDP-4-dehydro-6-deoxy-D-glucose + H2O  (cytosol)
   Genes: (ICA_RS06995 or ICA_RS07750) or (WP_016512446.1 or ICA_RS06275)

13. UDPglucosamine 4-epimerase
   UDP-glucosamine <=> UDP-galactosamine  (cytosol)
   Genes: ICA_RS23525 or WP_000996538.1 or ICA_RS07740 or ICA_RS21890 or WP_000723124.1 or WP_001230828.1 or ICA_RS20975 or WP_000487723.1 or ICA_RS20990

Genes: WP_001046079.1, ICA_RS03970, ICA_RS04130, WP_002094130.1, ICA_RS06995, ICA_RS07750, WP_016512446.1, ICA_RS06275, ICA_RS23525, WP_000996538.1, ICA_RS07740, ICA_RS21890, WP_000723124.1, WP_001230828.1, ICA_RS20975, WP_000487723.1, ICA_RS20990, ICA_RS04135, WP_001024213.1, 1053169.3.4933.peg, ICA_RS09860, ICA_RS21750, WP_000994262.1, ICA_RS20635, WP_000140121.1, WP_000411275.1, ICA_RS21105, WP_000413248.1, ICA_RS21345, 1053169.3.4590_5_4.peg

Subsystem: Aminosugar metabolism